Arnold2014_fum2_Cntl_Loopless_100220 (HAHerrmann/FluxSamplingCol0Fum2): UMP synthesis
Organism: Arabidopsis thaliana
5 reactions and 4 genes.

reaction | equation | compartment | EC | gene rule | PMID
AspCT_h: Asp carbamoyltransferase | Carbamoyl phosphate + Aspartate => N-Carbamoyl-L-aspartate + Orthophosphate | chloroplast | 2.1.3.2 | PYRB | - Closed in the default model.
DHOase_h | N-Carbamoyl-L-aspartate => H2O, water + Dihydroorotate | chloroplast | 3.5.2.3 | PYR4 | - Closed in the default model.
DHODH_m: DHO dehydrogenase | Dihydroorotate + Ubiquinone + H+, proton => Orotate + Ubiquinol | mitochondrion | 1.3.5.2 | PYRD | - Closed in the default model.
orOPRT_c: orO PR-transferase | Orotate + 5-Phosphoribosyl 1-pyrophosphate => H+, proton + Orotidine 5-phosphate + Diphosphate, Pyrophosphate | cytosol | 2.4.2.10 | AT3G54470 | - Closed in the default model.
OMPDC_c: OMP decarboxylase | Orotidine 5-phosphate + H+, proton => Uridine 5-phosphate + CO2, carbon dioxide | cytosol | 4.1.1.23 | AT3G54470 | - Closed in the default model.